AGORA2 Clostridium clostridioforme YL32: Aminosugar metabolism
Organism: Clostridium clostridioforme YL32
15 reactions and 22 genes.

- N-acetylneuraminate => N-acetyl-D-mannosamine + Pyruvate in the cytosol. N-Acetylneuraminate lyase (EC 4.1.3.3), encoded by Clostridium_clostridioforme_YL32__.RAST.CDS.5867 or Clostridium_clostridioforme_YL32__.RAST.CDS.6301 or Clostridium_clostridioforme_YL32__.RAST.CDS.6031.
- N-acetyl-D-mannosamine + ATP => N-acetyl-D-mannosamine 6-phosphate(2-) + ADP + H+ in the cytosol. N-Acetyl-D-Mannosamine Kinase (EC 2.7.1.60), encoded by Clostridium_clostridioforme_YL32__.RAST.CDS.6027.
- N-acetyl-D-mannosamine 6-phosphate(2-) <=> N-acetyl-D-glucosamine 6-phosphate(2-) in the cytosol. N-acetylmannosamine 6-phosphate epimerase (EC 5.1.3.9), encoded by Clostridium_clostridioforme_YL32__.RAST.CDS.6032 or Clostridium_clostridioforme_YL32__.RAST.CDS.6299.
- N-acetyl-D-glucosamine 6-phosphate(2-) + H2O => Acetate + D-Glucosamine 6-phosphate in the cytosol. N-Acetylglucosamine-6-Phosphate Deacetylase (EC 3.5.1.25), encoded by Clostridium_clostridioforme_YL32__.RAST.CDS.3808 or Clostridium_clostridioforme_YL32__.RAST.CDS.781.
- D-Glucosamine 6-phosphate + H2O => D-Fructose 6-phosphate + Ammonium in the cytosol. Glucosamine-6-Phosphate Deaminase (EC 3.5.99.6), encoded by Clostridium_clostridioforme_YL32__.RAST.CDS.7732 or Clostridium_clostridioforme_YL32__.RAST.CDS.3814 or Clostridium_clostridioforme_YL32__.RAST.CDS.7612.
- D-Fructose 6-phosphate + L-glutamine => D-Glucosamine 6-phosphate + L-glutamate in the cytosol. Glutamine-Fructose-6-Phosphate Transaminase (EC 2.6.1.16), encoded by Clostridium_clostridioforme_YL32__.RAST.CDS.1799.
- N,N-diacetylchitobiose + H2O <=> 2 N-acetyl-D-glucosamine in the cytosol. Hexosaminidase (EC 3.2.1.52), encoded by Clostridium_clostridioforme_YL32__.RAST.CDS.4962.
- CDPglucose => CDP-4-dehydro-6-deoxy-D-glucose + H2O in the cytosol. CDPglucose 4,6-hydro-lyase (EC 4.2.1.45), encoded by Clostridium_clostridioforme_YL32__.RAST.CDS.6228.
- N-acetylneuraminate + CTP => CMP-N-acetyl-beta-neuraminate(2-) + Diphosphate in the cytosol. CMP Sialic Acid Synthase (EC 2.7.7.43), encoded by Clostridium_clostridioforme_YL32__.RAST.CDS.5830.
- N-Acetyl-D-glucosamine 1-phosphate + H+ + UTP => Diphosphate + UDP-N-acetyl-alpha-D-glucosamine(2-) in the cytosol. UDP-N-Acetylglucosamine Diphosphorylase (EC 2.7.7.23), encoded by unknown gene and Clostridium_clostridioforme_YL32__.RAST.CDS.1587.
- UDP-N-acetyl-alpha-D-glucosamine(2-) <=> UDP-N-acetyl-D-mannosamine in the cytosol. UDP-N-acetylglucosamine 2-epimerase (EC 5.1.3.14), no gene assigned.
- UDP-N-acetyl-D-mannosamine + Undecaprenyl diphospho N-acetyl-glucosamine <=> N-Acetyl-beta-D-mannosaminyl-1,4-N-acetyl-D- glucosaminyldiphosphoundecaprenol + H+ + UDP in the cytosol. beta-1,4-N-acetylmannosaminyltransferase (EC 2.4.1.187), no gene assigned.
- UDP-N-acetyl-alpha-D-glucosamine(2-) <=> UDP-N-acetyl-D-galactosamine(2-) in the cytosol. UDP-N-Acetylglucosamine 4-Epimerase (EC 5.1.3.7), encoded by Clostridium_clostridioforme_YL32__.RAST.CDS.1420 or Clostridium_clostridioforme_YL32__.RAST.CDS.3723 or Clostridium_clostridioforme_YL32__.RAST.CDS.3725.
- Phosphoenolpyruvate + UDP-N-acetyl-alpha-D-glucosamine(2-) <=> phosphate + UDP-N-acetyl-3-O-(1-carboxyvinyl)-D-glucosamine in the cytosol. UDP-N-acetylglucosamine 1-carboxyvinyltransferase (EC 2.5.1.7), encoded by Clostridium_clostridioforme_YL32__.RAST.CDS.2496 or Clostridium_clostridioforme_YL32__.RAST.CDS.5784.
- UDP-D-galactose(2-) => UDP-D-galacto-1,4-furanose in the cytosol. UDPgalactopyranose mutase (EC 5.4.99.9), encoded by Clostridium_clostridioforme_YL32__.RAST.CDS.6283.